A KEGG organism pathway
Organism: Rhodopseudomonas palustris BisB5 (Prokaryotes > Bacteria > Alphaproteobacteria > Rhodopseudomonas)
Genes are placed on KEGG's reference pathway by orthology. The organism may not use every step.

Reactions:
- Palmitoyl-CoA => Hexadecanoic acid. Palmitoyl-CoA + H2O <=> CoA + Hexadecanoic acid (R01274, EC 3.1.2.2, 3.1.2.20, 3.1.2.-). Catalysed by acyl-CoA thioesterase I: RPD_0532; acyl-CoA thioesterase II: RPD_0452.

Name of this pathway: Biosynthesis of unsaturated fatty acids - Rhodopseudomonas palustris BisB5
KEGG pathway rpd01040
Class: Metabolism > Lipid metabolism
